L-selenocysteine biosynthesis I (bacteria) in an organism or community that the file does not name
Subsystem of Mada106 (Talon-Jost/SynCom), a genome-scale metabolic model of an organism or community that the file does not name. It holds 3 reactions and 3 genes.

1. ATP:selenide, water phosphotransferase, EC 2.7.9.3
   H2O + ATP + Selenide ⇌ Phosphate + 2 H+ + AMP + Selenophosphate  (cytosol)
   Genes: gnl_DSMZ_unitig_0_quiver_consensus_3059178_3058207
   KEGG R03595; MetaNetX MNXR104322

2. selenophosphate:L-seryl-tRNASec selenium transferase, EC 2.9.1.1
   H+ + Selenophosphate + L-Seryl-tRNA(Sec) ⇌ Phosphate + L-Selenocysteinyl-tRNA(Sec)  (cytosol)
   Genes: gnl_DSMZ_unitig_0_quiver_consensus_3059998_3061035
   KEGG R08219; MetaNetX MNXR104314

3. L-Serine:tRNA(Ser) ligase (AMP-forming), EC 6.1.1.11
   ATP + L-Serine + tRNA(Ser) ⇌ PPi + 2 H+ + AMP + L-Seryl-tRNA(Ser)  (cytosol)
   Genes: gnl_DSMZ_unitig_0_quiver_consensus_186820_188115
   KEGG R03662; MetaNetX MNXR104350

Genes: gnl_DSMZ_unitig_0_quiver_consensus_3059178_3058207, gnl_DSMZ_unitig_0_quiver_consensus_186820_188115, gnl_DSMZ_unitig_0_quiver_consensus_3059998_3061035